17485 (SBRG/Pseudomonas_putida_GEMs): Valine, leucine and isoleucine biosynthesis
Organism: an organism or community that the file does not name
3 reactions and 6 genes.
The model file names no subsystems; reactions are grouped by the subsystem or pathway that their identifiers have in BiGG, VMH, KEGG or MetaCyc, so a group may be only a fragment of its pathway.

1. Dihydroxy-acid dehydratase, 3-Methyl-2-oxobutanoate,, EC 4.2.1.9
   (R)-2,3-Dihydroxy-3-methylbutanoate → 3-Methyl-2-oxobutanoate + H2O  (cytosol)
   Genes: PP_5128

2. Valine---tRNA ligase,, EC 6.1.1.9
   ATP + TRNA(Val) + L-Valine → AMP + Diphosphate + L-Valyl-tRNA(Val)  (cytosol)
   Genes: PP_0977

3. Threonine ammonia-lyase, EC 4.3.1.19
   L-Threonine → 2-Oxobutanoate + Ammonium  (cytosol)
   Genes: PP_4430 or PP_5149 or 12633_02943 or 12633_02787

Genes: PP_5128, PP_0977, PP_4430, PP_5149, 12633_02943, 12633_02787